Cardiolipin Biosynthesis CL(10:0/a-17:0/a-21:0/24:0) (SMP0180001)

Organism: Homo sapiens
Category: Metabolite Pathway / Metabolic

Description
Cardiolipin (CL) is an important component of the inner mitochondrial membrane where it constitutes about 20% of the total lipid composition. It is essential for the optimal function of numerous enzymes that are involved in mitochondrial energy metabolism (Wikipedia). Cardiolipin biosynthesis occurs mainly in the mitochondria, but there also exists an alternative synthesis route for CDP-diacylglycerol that takes place in the endoplasmic reticulum. This second route may supplement this pathway. All membrane-localized enzymes are coloured dark green in the image. First, dihydroxyacetone phosphate (or glycerone phosphate) from glycolysis is used by the cytosolic enzyme glycerol-3-phosphate dehydrogenase [NAD(+)] to synthesize sn-glycerol 3-phosphate. Second, the mitochondrial outer membrane enzyme glycerol-3-phosphate acyltransferase esterifies an acyl-group to the sn-1 position of sn-glycerol 3-phosphate to form 1-acyl-sn-glycerol 3-phosphate (lysophosphatidic acid or LPA). Third, the enzyme 1-acyl-sn-glycerol-3-phosphate acyltransferase converts LPA into phosphatidic acid (PA or 1,2-diacyl-sn-glycerol 3-phosphate) by esterifying an acyl-group to the sn-2 position of the glycerol backbone. PA is then transferred to the inner mitochondrial membrane to continue cardiolipin synthesis. Fourth, magnesium-dependent phosphatidate cytidylyltransferase catalyzes the conversion of PA into CDP-diacylglycerol. Fifth, CDP-diacylglycerol--glycerol-3-phosphate 3-phosphatidyltransferase synthesizes phosphatidylglycerophosphate (PGP). Sixth, phosphatidylglycerophosphatase and protein-tyrosine phosphatase dephosphorylates PGP to form phosphatidylglycerol (PG). Last, cardiolipin synthase catalyzes the synthesis of cardiolipin by transferring a phosphatidyl group from a second CDP-diacylglycerol to PG. It requires a divalent metal cation cofactor.

References
PMID 16678169, PMID 21173190, PMID 22409430, PMID 18238778, PMID 16460752, PMID 24549054, PMID 7772607, PMID 14702039, PMID 17974005